# Nitrogen metabolism - Jeotgalibaca sp. MA1X17-3
KEGG pathway jem00910
Organism: Jeotgalibaca sp. MA1X17-3 (Prokaryotes > Bacteria > Bacilli > Jeotgalibaca)
Genes are placed on KEGG's reference pathway by orthology. The organism may not use every step.
Class: Metabolism > Energy metabolism

Reactions:
  Ammonia => L-Glutamine. ATP + L-Glutamate + Ammonia <=> ADP + Orthophosphate + L-Glutamine (R00253, EC 6.3.1.2). Catalysed by glutamine synthetase: glnA (LZ578_00865).
  L-Glutamate <=> Ammonia. L-Glutamate + NADP+ + H2O <=> 2-Oxoglutarate + Ammonia + NADPH + H+ (R00248, EC 1.4.1.4). Catalysed by glutamate dehydrogenase (NADP+): gdhA (LZ578_08165).
